Thiamine metabolism in Acetivibrio thermocellus DSM 1313
Subsystem of iSG601_1 (TrinhLab/ctherm-gem), a genome-scale metabolic model of Acetivibrio thermocellus DSM 1313. It holds 6 reactions and 7 genes.

reaction | equation | compartment | EC | gene rule | PMID
R00619_c: ATP:thiamine diphosphotransferase | ATP + Thiamine_C12H17N4OS -> AMP_C10H14N5O7P + H+_p+1 + Thiamin diphosphate_C12H18N4O7P2S | cytosol | 2.7.6.2 | Clo1313_1660 | -
R00615_c: Thiamin diphosphate phosphohydrolase | H2O + Thiamin diphosphate_C12H18N4O7P2S -> Orthophosphate_H3O4P + H+_p+1 + Thiamin monophosphate_C12H17N4O4PS | cytosol | 3.6.1.15 | Clo1313_2044 | -
R00616_c: ATP:thiamine-diphosphate phosphotransferase | ATP + Thiamin diphosphate_C12H18N4O7P2S -> ADP_C10H15N5O10P2 + Thiamin triphosphate_C12H19N4O10P3S | cytosol | 2.7.4.15, 2.7.6.2 | Clo1313_1660 | -
R07459_c: sulfur carrier protein ThiS adenylyltransferase | ATP + C15810 -> Diphosphate_H4O7P2 + C15813 | cytosol | 2.7.7.73 | Clo1313_1629 or Clo1313_0122 | -
R07461_c: rxn07293 | [Enzyme]-S-sulfanylcysteine_C4H6N2O2S2R2 + C15813 <-> C15814 | cytosol | - | Clo1313_1151 | -
R07460_c: L-cysteine:[ThiI] sulfurtransferase | L-Cysteine_C3H7NO2S + [Enzyme]-cysteine_C4H6N2O2SR2 -> L-Alanine_C3H7NO2 + [Enzyme]-S-sulfanylcysteine_C4H6N2O2S2R2 | cytosol | 2.8.1.7 | Clo1313_1503 or Clo1313_1150 | -

Genes: Clo1313_2044, Clo1313_1660, Clo1313_1629, Clo1313_0122, Clo1313_1503, Clo1313_1150, Clo1313_1151